Pathway: ABC transporters - Campylobacter jejuni subsp. jejuni M1
KEGG pathway cjm02010
Organism: Campylobacter jejuni subsp. jejuni M1 (Prokaryotes > Bacteria > Campylobacterota > Campylobacter)
The steps and any description are KEGG's general ones. This genome's genes are matched to them by orthology.
Class: Environmental Information Processing > Membrane transport

The ATP-binding cassette (ABC) transporters form one of the largest known protein families, and are widespread in bacteria, archaea, and eukaryotes. They couple ATP hydrolysis to active transport of a wide variety of substrates such as ions, sugars, lipids, sterols, peptides, proteins, and drugs. The structure of a prokaryotic ABC transporter usually consists of three components; typically two integral membrane proteins each having six transmembrane segments, two peripheral proteins that bind and hydrolyze ATP, and a periplasmic (or lipoprotein) substrate-binding protein. Many of the genes for the three components form operons as in fact observed in many bacterial and archaeal genomes. On the other hand, in a typical eukaryotic ABC transporter, the membrane spanning protein and the ATP-binding protein are fused, forming a multi-domain protein with the membrane-spanning domain (MSD) and the nucleotide-binding domain (NBD).

[Interactions and regulation (reference wiring, genes placed by orthology)]
- Key: -> activation, -| inhibition, => induced expression, =| repressed expression, --- binding, -+- dissociation, ..> indirect effect, -/- lost interaction, ... state change.
- Orthophosphate is linked to the complex of pstB + pstA + pstC + pstS (relation type not given)
- Tungstate is linked to the complex of CJM1_1479 [tupC] + CJM1_1480 [tupB] + CJM1_1481 [tupA] (relation type not given)
- Capsular polysaccharide is linked to the complex of kpsM + kpsT + kpsE (relation type not given)
- L-Aspartate/L-Glutamate/L-Glutamine is linked to the complex of peb1A + CJM1_0883 [peb1B]/CJM1_0884 [peb1B] + artM (relation type not given)
- Fe3+ is linked to the complex of cfbpC + cfbpB + cfbpA (relation type not given)
- Molybdate is linked to the complex of modC + modB + modA (relation type not given)
- L-Arginine/L-Lysine/L-Histidine is linked to the complex of hisJ + CJM1_0867 [artQ] + peb1C (relation type not given)
- Lipopolysaccharide is linked to the complex of lptB + CJM1_0293 [lptG] + CJM1_0799 [lptF] (relation type not given)
- Maltose/Maltodextrin is linked to CJM1_1631 [msmX] (relation type not given)
- Galactose oligosaccharide/Cyclomaltodextrin/Maltodextrin is linked to CJM1_1631 [msmX] (relation type not given)
- L-Valine/L-Leucine/L-Isoleucine is linked to the complex of livF + livG + livM + livH + livK/livJ (relation type not given)
- Melibiose/Raffinose/Isomaltotriose is linked to CJM1_1631 [msmX] (relation type not given)
- Mannitol/D-Sorbitol is linked to CJM1_1631 [msmX] (relation type not given)
- D-Methionine is linked to the complex of metN + CJM1_0749 [metI] + CJM1_0744 [metQ] group (CJM1_0744 [metQ], CJM1_0747 [metQ], CJM1_0748 [metQ], CJM1_1182 [metQ]) (relation type not given)
- Sucrose/Maltose/alpha,alpha-Trehalose is linked to CJM1_1631 [msmX] (relation type not given)
- Cellobiose is linked to CJM1_1631 [msmX] (relation type not given)
- alpha-1,5-L-Arabinobiose/alpha-1,5-L-Arabinotriose/alpha-1,5-L-Arabinotetraose is linked to CJM1_1631 [msmX] (relation type not given)
- Chitobiose is linked to CJM1_1631 [msmX] (relation type not given)
- Phospholipid is linked to the complex of iamA + iamB + CJM1_1332 [mlaC] + CJM1_1590 [mlaD] (relation type not given)
- D-Glucose/D-Mannose is linked to CJM1_1631 [msmX] (relation type not given)
- Zinc cation is linked to the complex of CJM1_0141 [znuC] + CJM1_0140 [znuB] + CJM1_0142 [znuA] (relation type not given)

[Genes]
- CJM1_1481: Tungstate ABC transporter, periplasmic tungstate-binding protein, putative [K05772]
- CJM1_1480: Tungstate ABC transporter, permease protein, putative [K05773]
- CJM1_1479: Putative tungsten ABC transporter, ATP-binding protein [K06857; EC 7.3.2.6]
- modA (CJM1_0282): Molybdenum ABC transporter, periplasmic molybdenum-binding protein [K02020]
- modB (CJM1_0280): Molybdenum ABC transporter, permease protein (ModB) [K02018]
- modC (CJM1_0279): Molybdenum ABC transporter, ATP-binding protein [K02017; EC 7.3.2.5]
- cfbpA (CJM1_0175): Iron ABC transporter, periplasmic iron-binding protein [K02012]
- cfbpB (CJM1_0174): Putative iron-uptake ABC transport system permease protein [K02011]
- cfbpC (CJM1_0173): Iron ABC transporter, ATP binding subunit [K02010; EC 7.2.2.7]
- CJM1_1631: Putative uncharacterized protein [K10112; EC 7.5.2.-]
- CJM1_1332: Toluene tolerance protein, putative [K07323]
- CJM1_1590: ABC transporter, periplasmic substrate-binding protein, putative [K02067]
- iamB (CJM1_1588): ABC transporter, permease protein, putative [K02066]
- iamA (CJM1_1589): ABC transporter, ATP-binding protein [K02065]
- pstS (CJM1_0591): Phosphate ABC transporter, periplasmic phosphate-binding protein, putative [K02040]
- pstC (CJM1_0592): Phosphate ABC transporter, permease protein PstC, putative [K02037]
- pstA (CJM1_0593): Phosphate ABC transporter, permease protein PstA, putative [K02038]
- pstB (CJM1_0594): Phosphate import ATP-binding protein pstB [K02036; EC 7.3.2.1]
- peb1A (CJM1_0885): Major cell-binding factor [K10039]
- CJM1_0883: Amino acid ABC transporter, permease protein PEB1 [K10040]
- CJM1_0884: Amino acid ABC transporter, permease protein PEB1 [K10040]
- artM (CJM1_0886): Arginine transport ATP-binding protein artM [K10041; EC 7.4.2.1]
- hisJ (CJM1_0717): Histidine-binding protein [K23059]
- CJM1_0867: Putative amino-acid ABC tansporter permease protein [K17077]
- peb1C (CJM1_0868): Probable ABC transporter ATP-binding protein PEB1C [K23060; EC 7.4.2.1]
- livK (CJM1_0992): Branched chain amino-acid ABC transport system periplasmic binding protein [K01999]
- livJ (CJM1_0993): High affinity branched-chain amino acid ABC transporter, periplasmic amino acid-binding protein [K01999]
- livH (CJM1_0991): High affinity branched-chain amino acid ABC transporter, permease protein [K01997]
- livM (CJM1_0990): High affinity branched-chain amino acid ABC transporter, permease protein [K01998]
- livG (CJM1_0989): High affinity branched-chain amino acid ABC transporter, ATP-binding protein [K01995]
- livF (CJM1_0988): High affinity branched-chain amino acid ABC transporter, ATP-binding protein [K01996]
- CJM1_0744: Putative periplasmic protein [K02073]
- CJM1_0747: Lipoprotein, NLPA family [K02073]
- CJM1_0748: Lipoprotein, NLPA family [K02073]
- CJM1_1182: Lipoprotein, NLPA family [K02073]
- CJM1_0749: ABC transporter, permease protein [K02072]
- metN (CJM1_0750): Methionine import ATP-binding protein metN [K02071]
- CJM1_0142: Cation ABC transporter, periplasmic cation-binding protein [K09815]
- CJM1_0140: Putative ABC transporter integral membrane protein [K09816]
- CJM1_0141: ABC transporter, ATP-binding protein [K09817; EC 7.2.2.20]
- kpsE (CJM1_1392): Putative capsule polysaccharide export system inner membrane protein [K10107]
- kpsM (CJM1_1394): Capsular polysaccharide ABC transporter, permease protein [K09688]
- kpsT (CJM1_1393): Polysialic acid transport ATP-binding protein kpsT [K09689; EC 7.6.2.12]
- CJM1_0799: Putative membrane protein [K07091]
- CJM1_0293: Putative membrane protein [K11720]
- lptB (CJM1_0641): Lipopolysaccharide export system ATP-binding protein lptB [K06861; EC 7.5.2.5]
- ftsX (CJM1_1257): cell division protein FtsX [K09811]
- lolD (CJM1_1258): Lipoprotein releasing system ATP-binding protein LolD [K09812]
- msbA (CJM1_0780): Putative ABC transporter, ATP-binding protein/permease MsbA [K11085; EC 7.5.2.6]
- macB (CJM1_0584): Macrolide export ATP-binding/permease protein macB [K05685; EC 7.6.2.-]
- CJM1_1526: Pyoverdine ABC export system, permease/ATP-binding protein, putative [K06159]

[Compounds on the reference map, across all species]
Orthophosphate; L-Glutamate; D-Glucose; Heme; Manganese; Glycine; Zinc cation; L-Alanine; L-Lysine; L-Aspartate; Glutathione; Sulfate; L-Arginine; L-Glutamine; L-Serine; Copper; L-Ornithine; L-Phenylalanine; Urea; Nitrite; Sucrose; sn-Glycerol 3-phosphate; D-Fructose; Oligopeptide; Dipeptide; Choline; Glycerol; Biotin; D-Ribose; L-Leucine; Putrescine; L-Histidine; myo-Inositol; N-Acetyl-D-glucosamine; L-Proline; L-Amino acid; D-Mannose; Cobalt ion; D-Xylose; L-Valine; Cellobiose; L-Threonine; Maltose; Adenosine; Lactose; Nitrate; Taurine; Riboflavin; L-Arabinose; HCO3-; Nickel; Inosine; Uridine; Spermidine; Thiosulfate; Deoxyguanosine; D-Galacturonate; Lipopolysaccharide; Thiamine; Xylitol; Guanosine; Mannitol; L-Isoleucine; 5-Aminolevulinate; Pectate; Cytidine; Carnitine; L-Cystine; Raffinose; Erythritol; Deoxyuridine; Deoxyadenosine; Betaine; D-Sorbitol; D-Methionine; Phospholipid; Deoxycytidine; Choline sulfate; Cyclomaltodextrin; alpha,alpha-Trehalose; Orthophosphoric monoester; Hydroxyproline; Inositol 1-phosphate; 4-Trimethylammoniobutanoate; 4-Amino-5-hydroxymethyl-2-methylpyrimidine; Sodium cation; Cyanate; D-Allose; Phthalate; Xylobiose; Bacitracin; Chitobiose; Nopaline; D-Rhamnose; Xanthosine; Lipoprotein; Maltotriose; Maltodextrin; Oleandomycin; Isomaltotriose; Digalacturonate; 2-Aminoethylphosphonate; Galactose oligosaccharide; Methyl beta-D-galactoside; (E)-4-(Trimethylammonio)but-2-enoate; Octopine; Ciprofloxacin; Melibiose; Deoxyinosine; Vitamin B12; Fe(III)hydroxamate; Fe(III)dicitrate; Fe-enterobactin; Molybdate; Norfloxacin; Capsular polysaccharide; Lipo-oligosaccharide; Teichoic acid; Hemine; Sparfloxacin; Moxifloxacin; Polymyxin B; Colistin sulfate; Fe2+; Fe3+; Alkanesulfonate; Coelichelin; AI-2; Mannopine; Nickel(2+); N-Formyl-4-amino-5-aminomethyl-2-methylpyrimidine; alpha-1,5-L-Arabinobiose; alpha-1,5-L-Arabinotriose; alpha-1,5-L-Arabinotetraose; Aldotetraouronic acid; Tungstate; D-Galactofuranose; S-Methyl-L-cysteine; Maltotetraose
